Path2Models BMID000000142403: Propanoate metabolism
Organism: Mycoplasma putrefaciens Mput9231
3 reactions and 3 genes.
The model assigns no subsystems; reactions are grouped by the KEGG pathway of their KEGG reaction, so a group may be only a fragment of its pathway. Arrows are two-way because the pipeline did not curate directions.

1. ATP:propanoate phosphotransferase, EC 2.7.2.1, 2.7.2.15
   ATP + propionate <-> propanoyl phosphate + ADP  (intracellular)
   Genes: MPUT9231_1670

2. propanoyl-CoA:phosphate propanoyltransferase, EC 2.3.1.8, 2.3.1.n10
   CoA + propanoyl phosphate <-> propionyl-CoA(4-) + phosphate  (intracellular)
   Genes: MPUT9231_1660

3. 2-Hydroxybutyrate:NAD+ oxidoreductase, EC 1.1.1.27
   H(+) + NADH(2-) + 2-oxobutanoate <-> 2-hydroxybutyrate + NAD(+)  (intracellular)
   Genes: MPUT9231_7060